Glycolysis / Gluconeogenesis in Bifidobacterium coryneforme LMG18911
Subsystem of EMBL GEMs Bifidobacterium coryneforme LMG18911, a genome-scale metabolic model of Bifidobacterium coryneforme LMG18911. It holds 13 reactions and 15 genes.
The model file names no subsystems; reactions are grouped by the subsystem or pathway that their identifiers have in BiGG, VMH, KEGG or MetaCyc, so a group may be only a fragment of its pathway.

1. Alcohol dehydrogenase (ethanol, NADP), EC 1.1.1.1, 1.1.1.184, 1.1.1.2
   Ethanol + Nicotinamide adenine dinucleotide phosphate ⇌ Acetaldehyde + H+ + Nicotinamide adenine dinucleotide phosphate - reduced  (cytosol)
   Genes: bcor_RS02545 [WP_033497165_1]

2. Enolase, EC 4.2.1.11
   D-Glycerate 2-phosphate ⇌ H2O + Phosphoenolpyruvate  (cytosol)
   Genes: eno [WP_033490232_1]

3. Pyruvate kinase, EC 2.7.1.40
   ADP + H+ + Phosphoenolpyruvate → ATP + Pyruvate  (cytosol)
   Genes: pyk [WP_033490199_1]

4. L-lactate dehydrogenase, EC 1.1.1.27
   L-Lactate + Nicotinamide adenine dinucleotide ⇌ H+ + Nicotinamide adenine dinucleotide - reduced + Pyruvate  (cytosol)
   Genes: bcor_RS02135 [WP_033489828_1]

5. Fructose-bisphosphate aldolase, EC 4.1.2.13
   D-Fructose 1,6-bisphosphate ⇌ Dihydroxyacetone phosphate + Glyceraldehyde 3-phosphate  (cytosol)
   Genes: fbaA [WP_033491066_1]

6. Triose-phosphate isomerase, EC 5.3.1.1
   Dihydroxyacetone phosphate ⇌ Glyceraldehyde 3-phosphate  (cytosol)
   Genes: tpiA [WP_033490092_1] or bcor_RS03410 [WP_033490094_1]

7. Glyceraldehyde-3-phosphate dehydrogenase, EC 1.2.1.59
   Glyceraldehyde 3-phosphate + Nicotinamide adenine dinucleotide + Phosphate ⇌ 3-Phospho-D-glyceroyl phosphate + H+ + Nicotinamide adenine dinucleotide - reduced  (cytosol)
   Genes: gap [WP_033489855_1]

8. Phosphoglycerate kinase, EC 2.7.2.3
   3-Phospho-D-glycerate + ATP ⇌ 3-Phospho-D-glyceroyl phosphate + ADP  (cytosol)
   Genes: bcor_RS03410 [WP_033490094_1]

9. Fructose-bisphosphatase, EC 3.1.3.11
   D-Fructose 1,6-bisphosphate + H2O → D-Fructose 6-phosphate + Phosphate  (cytosol)
   Genes: bcor_RS03840 [WP_033498552_1]

10. Glucose 6 phosphate isomerase, EC 5.3.1.9
   Beta D glucose 6 phosphate ⇌ D-Fructose 6-phosphate  (cytosol)

11. Glucose-6-phosphate isomerase, EC 5.3.1.9
   D-Glucose 6-phosphate ⇌ D-Fructose 6-phosphate  (cytosol)
   Genes: pgi [WP_033491665_1]

12. Hexokinase (D-glucose:ATP), EC 2.7.1.2
   ATP + D-Glucose → ADP + D-Glucose 6-phosphate + H+  (cytosol)
   Genes: bcor_RS02240 [WP_033497232_1] or WP_051875559.1

13. Phosphoglycerate mutase, EC 5.4.2.12
   D-Glycerate 2-phosphate ⇌ 3-Phospho-D-glycerate  (cytosol)
   Genes: bcor_RS05460 [WP_033490576_1] or bcor_RS03470 [WP_033497002_1] or bcor_RS04510 [WP_033498024_1]